Pentose and glucuronate interconversions in Lacticaseibacillus rhamnosus
Subsystem of Lactobacillus rhamnosus 51B (Tjmoutinho/Lactobacillus), a genome-scale metabolic model of Lacticaseibacillus rhamnosus. It holds 17 reactions and 17 genes.
The model file names no subsystems; reactions are grouped by the subsystem or pathway that their identifiers have in BiGG, VMH, KEGG or MetaCyc, so a group may be only a fragment of its pathway.

1. L-ribulose-5-phosphate 4-epimerase (rxn04082_c), EC 5.1.3.4
   L-ribulose-5-phosphate <=> D-Xylulose5-phosphate  (cytosol)
   Genes: 1408180_._3_._peg_._1375

2. ATP:D-xylulose 5-phosphotransferase (rxn01199_c), EC 2.7.1.17
   ATP + D-Lyxulose <=> ADP + H+ + D-Xylulose5-phosphate  (cytosol)
   Genes: 1408180_._3_._peg_._841

3. ATP:D-ribulose 5-phosphotransferase (rxn01114_c), EC 2.7.1.16, 2.7.1.47
   ATP + D-Ribulose <=> ADP + H+ + D-Ribulose5-phosphate  (cytosol)
   Genes: 1408180_._3_._peg_._739 or 1408180_._3_._peg_._740

4. D-xylose aldose-ketose-isomerase (rxn01044_c), EC 5.3.1.5
   Xylose <=> D-Lyxulose  (cytosol)
   Genes: 1408180_._3_._peg_._260

5. UTP:alpha-D-glucose-1-phosphate uridylyltransferase (rxn00213_c), EC 2.7.7.9
   UTP + Glucose-1-phosphate <=> PPi + UDP-glucose  (cytosol)
   Genes: 1408180_._3_._peg_._230

6. ATP:3-dehydro-L-gulonate 6-phosphotransferase (rxn04930_c), EC 2.7.1.53
   ATP + 3-Dehydro-L-gulonate <=> ADP + H+ + 3-keto-L-gulonate-6-phosphate  (cytosol)
   Genes: 1408180_._3_._peg_._783

7. D-Galacturonate aldose-ketose-isomerase (rxn01457_c), EC 5.3.1.12
   D-Galacturonate <=> D-Tagaturonate  (cytosol)
   Genes: 1408180_._3_._peg_._1851

8. ATP:L-xylulose 1-phosphotransferase (rxn01390_c), EC 2.7.1.5
   ATP + L-Lyxulose <=> ADP + H+ + L-Xylulose 1-phosphate  (cytosol)
   Genes: 1408180_._3_._peg_._1436 or 1408180_._3_._peg_._783

9. L-xylulose 1-phosphate glycolaldehyde-lyase (glycerone-phosphate-forming) (rxn01308_c), EC 4.1.2.19
   L-Xylulose 1-phosphate <=> Glycerone-phosphate + Glycolaldehyde  (cytosol)
   Genes: 1408180_._3_._peg_._1700

10. L-ribulose-5-phosphate 3-epimerase (rxn02321_c), EC 5.-.-.-, 5.1.3.1, 5.1.3.22
   L-ribulose-5-phosphate <=> L-Xylulose 5-phosphate  (cytosol)
   Genes: 1408180_._3_._peg_._1021 or 1408180_._3_._peg_._2768

11. ATP:L-xylulose 5-phosphotransferase (rxn01389_c), EC 2.7.1.53
   ATP + L-Lyxulose <=> ADP + H+ + L-Xylulose 5-phosphate  (cytosol)
   Genes: 1408180_._3_._peg_._783

12. D-Mannonate:NAD+ 5-oxidoreductase (rxn01775_c), EC 1.1.1.57
   NAD + D-Mannonate <=> NADH + H+ + D-Fructuronate  (cytosol)
   Genes: 1408180_._3_._peg_._1849

13. D-glucuronate aldose-ketose-isomerase (rxn01080_c), EC 5.3.1.12
   Glucuronate <=> D-Fructuronate  (cytosol)
   Genes: 1408180_._3_._peg_._1851

14. L-Arabitol:NADP+ 1-oxidoreductase (rxn01291_c), EC 1.1.1.21
   NADP + L-Lyxitol <=> NADPH + H+ + L-Arabinose  (cytosol)
   Genes: 1408180_._3_._peg_._1643

15. L-Arabinose aldose-ketose-isomerase (rxn01292_c), EC 5.3.1.4
   L-Arabinose <=> L-Ribulose  (cytosol)
   Genes: 1408180_._3_._peg_._2881

16. D-mannonate hydro-lyase (rxn03885_c), EC 4.2.1.8
   D-Mannonate => H2O + 2-keto-3-deoxygluconate  (cytosol)
   Genes: 1408180_._3_._peg_._1850

17. 2-Dehydro-3-deoxy-D-gluconate:NAD+ 5-oxidoreductase (rxn01124_c), EC 1.1.1.125, 1.1.1.127
   NAD + 2-keto-3-deoxygluconate <=> NADH + H+ + 2,5-Diketo-3-deoxy-D-gluconate  (cytosol)
   Genes: 1408180_._3_._peg_._1415 or 1408180_._3_._peg_._1415